AGORA2 Helicobacter pylori HP250AFiV: Tyrosine metabolism
Organism: Helicobacter pylori HP250AFiV
6 reactions and 8 genes.
Reactions are grouped by the subsystem they have in other AGORA2 strains.

1. 3, 4-Dihydroxyphenylethyleneglycol:NAD+ Oxidoreductase (34DHOXPEGOX), EC 1.1.1.1
   3,4-Dihydroxymandelaldehyde + H+ + NADH <-> 3,4-Dihydroxyphenylethyleneglycol + NAD+  (cytoplasm)
   Genes: HMPREF1440_RS02605 or HMPREF1440_RS07605 or WP_025448456.1

2. Arogenate dehydrogenase (NAD+) (L_AROND), EC 1.3.1.43
   L-Arogenate + NAD+ <-> CO2 + NADH + L-tyrosine  (cytoplasm)
   Genes: 1159068.3.696_24.peg

3. Tyrosine Transaminase (TYRTA), EC 2.6.1.1, 2.6.1.5, 2.6.1.57, 2.6.1.9
   2-Oxoglutarate + L-tyrosine <-> 3-(4-hydroxyphenyl)pyruvate + L-glutamate  (cytoplasm)
   Genes: 1159068.3.1343_21.peg

4. 3-Maleylpyruvate cis-trans-isomerase (MPTI)
   Maleylpyruvate <-> 3-Fumarylpyruvate  (cytoplasm)
   Genes: WP_025448421.1

5. prephenate dehydrogenase (PPND), EC 1.3.1.12
   NAD+ + Prephenate -> 3-(4-hydroxyphenyl)pyruvate + CO2 + NADH  (cytoplasm)
   Genes: 1159068.3.696_24.peg

6. PrephenateNADP+ oxidoreductase(decarboxylating) (PPND2), EC 1.3.1.13
   NADP+ + Prephenate -> 3-(4-hydroxyphenyl)pyruvate + CO2 + NADPH  (cytoplasm)
   Genes: HMPREF1440_RS09770 or WP_001950281.1